Glycolysis / Gluconeogenesis in an organism or community that the file does not name
Subsystem of SRR9221926.asm1 (Gibbons-Lab/2021_microbiome_course_data), a genome-scale metabolic model of an organism or community that the file does not name. It holds 22 reactions and 24 genes.
The model file names no subsystems; reactions are grouped by the subsystem or pathway that their identifiers have in BiGG, VMH, KEGG or MetaCyc, so a group may be only a fragment of its pathway.

reaction | equation | compartment | EC | gene rule | PMID
Alcohol dehydrogenase (ethanol, NADP) | Ethanol + Nicotinamide adenine dinucleotide phosphate ⇌ Acetaldehyde + H+ + Nicotinamide adenine dinucleotide phosphate - reduced | cytosol | 1.1.1.1, 1.1.1.184, 1.1.1.2, 1.1.1.21, 1.1.1.71 | k141_2350_30 or k141_782_260 | -
Enolase | D-Glycerate 2-phosphate ⇌ H2O + Phosphoenolpyruvate | cytosol | 4.2.1.11 | k141_623_468 | -
Pyruvate kinase | ADP + H+ + Phosphoenolpyruvate → ATP + Pyruvate | cytosol | 2.7.1.40 | k141_623_104 or k141_707_37 | -
L-lactate dehydrogenase | L-Lactate + Nicotinamide adenine dinucleotide ⇌ H+ + Nicotinamide adenine dinucleotide - reduced + Pyruvate | cytosol | 1.1.1.27 | k141_625_100 | -
Pyruvate dehydrogenase | Coenzyme A + Nicotinamide adenine dinucleotide + Pyruvate → Acetyl-CoA + CO2 + Nicotinamide adenine dinucleotide - reduced | cytosol | 1.2.1.51, 1.2.4.1, 1.8.1.4, 2.3.1.12 | k141_1432_1 or k141_1668_7 or k141_625_26 | -
Pyruvate-ferredoxin oxidoreductase | Coenzyme A + 2 Oxidized ferredoxin + Pyruvate → Acetyl-CoA + CO2 + 2 Reduced ferredoxin + H+ | cytosol | 1.2.7.1, 1.2.7.11 | k141_707_25 or (k141_665_8 and k141_707_25) | -
Phosphoenolpyruvate synthase | ATP + H2O + Pyruvate → AMP + 2 H+ + Phosphoenolpyruvate + Phosphate | cytosol | 2.7.9.2 | k141_623_442 | -
Glucose-1-phosphatase | D-Glucose 1-phosphate + H2O → D-Glucose + Phosphate | cytosol | 3.1.3.10 | k141_782_121 | -
Glucose 6 phosphate isomerase | Beta D glucose 6 phosphate ⇌ D-Fructose 6-phosphate | cytosol | 5.3.1.9 | k141_623_58 | -
Fructose 6-phosphate aldolase | D-Fructose 6-phosphate ⇌ Dihydroxyacetone + Glyceraldehyde 3-phosphate | cytosol | 4.1.2 | k141_625_83 | -
Fructose-bisphosphate aldolase | D-Fructose 1,6-bisphosphate ⇌ Dihydroxyacetone phosphate + Glyceraldehyde 3-phosphate | cytosol | 4.1.2.13 | k141_623_532 | -
Triose-phosphate isomerase | Dihydroxyacetone phosphate ⇌ Glyceraldehyde 3-phosphate | cytosol | 5.3.1.1 | k141_623_470 or k141_623_471 | -
Glyceraldehyde-3-phosphate dehydrogenase | Glyceraldehyde 3-phosphate + Nicotinamide adenine dinucleotide + Phosphate ⇌ 3-Phospho-D-glyceroyl phosphate + H+ + Nicotinamide adenine dinucleotide - reduced | cytosol | 1.2.1.12, 1.2.1.59 | k141_623_472 | -
Glyceraldehyde-3-phosphate dehydrogenase (NAD(P)+) (phosphorylating) | 3-Phospho-D-glyceroyl phosphate + H+ + Nicotinamide adenine dinucleotide phosphate - reduced → Glyceraldehyde 3-phosphate + Nicotinamide adenine dinucleotide phosphate + Phosphate | cytosol | 1.2.1.13, 1.2.1.59 | k141_623_472 | -
Phosphoglycerate kinase | 3-Phospho-D-glycerate + ATP ⇌ 3-Phospho-D-glyceroyl phosphate + ADP | cytosol | 2.7.2.3 | k141_623_471 | -
Phosphofructokinase | ATP + D-Fructose 6-phosphate → ADP + D-Fructose 1,6-bisphosphate + H+ | cytosol | 2.7.1.11 | k141_623_454 | -
Fructose-bisphosphatase | D-Fructose 1,6-bisphosphate + H2O → D-Fructose 6-phosphate + Phosphate | cytosol | 3.1.3.11 | k141_625_82 or k141_782_121 | -
Glucose-6-phosphate isomerase | D-Glucose 6-phosphate ⇌ D-Fructose 6-phosphate | cytosol | 5.3.1.9 | k141_623_58 | -
Glucose-6-phosphateisomerase,glycosome | Alpha-D-glucose 6 phosphate ⇌ D-Fructose 6-phosphate | cytosol | - | k141_623_58 | -
Glycine-cleavage complex | Dihydrolipolprotein H2S2X + Nicotinamide adenine dinucleotide → H+ + Lipoylprotein S2X + Nicotinamide adenine dinucleotide - reduced | cytosol | 1.8.1.4 | k141_1668_7 or k141_625_26 or (k141_1432_1 and k141_625_26) | -
Glucose-1-phosphate adenylyltransferase | ATP + D-Glucose 1-phosphate + H+ → ADPglucose + Diphosphate | cytosol | 2.7.7.27 | k141_623_48 | -
Phosphoglycerate mutase | D-Glycerate 2-phosphate ⇌ 3-Phospho-D-glycerate | cytosol | 5.4.2.1, 5.4.2.11, 5.4.2.12 | k141_623_300 or k141_623_469 | -